AGORA2 Bifidobacterium breve MCC 1114: Phenylalanine metabolism
Organism: Bifidobacterium breve MCC 1114
10 reactions and 10 genes.

1. 3-deoxy-D-arabino-heptulosonate 7-phosphate synthetase (DDPA), EC 4.1.2.15
   D-Erythrose 4-phosphate + H2O + Phosphoenolpyruvate -> 2-Dehydro-3-deoxy-D-arabino-heptonate 7-phosphate + phosphate  (cytosol)
   Genes: (BBM1114_RS04450 or BBM1114_RS04455) and unknown genes

2. 3-dehydroquinate synthase (DHQS), EC 4.2.3.4
   2-Dehydro-3-deoxy-D-arabino-heptonate 7-phosphate -> 3-Dehydroquinate + phosphate  (cytosol)
   Genes: BBM1114_RS07375

3. 3-dehydroquinate dehydratase, irreversible (DHQTi), EC 4.2.1.10
   3-Dehydroquinate -> 3-Dehydroshikimate + H2O  (cytosol)
   Genes: BBM1114_RS07370

4. shikimate dehydrogenase (SHK3Dr), EC 1.1.1.25
   3-Dehydroshikimate + H+ + NADPH <-> NADP+ + Shikimate  (cytosol)
   Genes: BBM1114_RS09140

5. shikimate kinase (SHKK), EC 2.7.1.71
   ATP + Shikimate -> ADP + H+ + Shikimate 5-phosphate  (cytosol)
   Genes: BBM1114_RS07375

6. 3-phosphoshikimate 1-carboxyvinyltransferase (PSCVT), EC 2.5.1.19
   Phosphoenolpyruvate + Shikimate 5-phosphate <-> 5-O-(1-Carboxyvinyl)-3-phosphoshikimate + phosphate  (cytosol)
   Genes: BBM1114_RS10310

7. chorismate synthase (CHORS), EC 4.2.3.5
   5-O-(1-Carboxyvinyl)-3-phosphoshikimate -> chorismate + phosphate  (cytosol)
   Genes: BBM1114_RS07380

8. L-arogenate:2-oxoglutarate aminotransferase (LARGNAT), EC 2.6.1.57
   L-Arogenate + Oxaloacetate <-> L-aspartate + Prephenate  (cytosol)
   Genes: BBM1114_RS09155

9. prephenate dehydratase (PPNDH), EC 4.2.1.51
   H+ + Prephenate -> CO2 + H2O + keto-phenylpyruvate  (cytosol)
   Genes: BBM1114_RS01635

10. Phenylalanine Transaminase (PHETA1), EC 2.6.1.1, 2.6.1.42, 2.6.1.5, 2.6.1.57, 2.6.1.58, 2.6.1.9
   2-Oxoglutarate + L-phenylalanine <-> L-glutamate + keto-phenylpyruvate  (cytosol)
   Genes: BBM1114_RS09155 or (BBM1114_RS02000 and unknown gene)

Genes: BBM1114_RS07380, BBM1114_RS04450, BBM1114_RS04455, BBM1114_RS07375, BBM1114_RS07370, BBM1114_RS09155, BBM1114_RS02000, BBM1114_RS01635, BBM1114_RS10310, BBM1114_RS09140